# Cardiolipin Biosynthesis CL(18:0/16:1(9Z)/20:5(5Z,8Z,11Z,14Z,17Z)/18:0) (SMP0289680)

Organism: Mus musculus
Category: Metabolite Pathway / Metabolic

## Description
Cardiolipin (CL) is an important component of the inner mitochondrial membrane where it constitutes about 20% of the total lipid composition. It is essential for the optimal function of numerous enzymes that are involved in mitochondrial energy metabolism (Wikipedia). Cardiolipin biosynthesis occurs mainly in the mitochondria, but there also exists an alternative synthesis route for CDP-diacylglycerol that takes place in the endoplasmic reticulum. This second route may supplement this pathway. All membrane-localized enzymes are coloured dark green in the image. First, dihydroxyacetone phosphate (or glycerone phosphate) from glycolysis is used by the cytosolic enzyme glycerol-3-phosphate dehydrogenase [NAD(+)] to synthesize sn-glycerol 3-phosphate. Second, the mitochondrial outer membrane enzyme glycerol-3-phosphate acyltransferase esterifies an acyl-group to the sn-1 position of sn-glycerol 3-phosphate to form 1-acyl-sn-glycerol 3-phosphate (lysophosphatidic acid or LPA). Third, the enzyme 1-acyl-sn-glycerol-3-phosphate acyltransferase converts LPA into phosphatidic acid (PA or 1,2-diacyl-sn-glycerol 3-phosphate) by esterifying an acyl-group to the sn-2 position of the glycerol backbone. PA is then transferred to the inner mitochondrial membrane to continue cardiolipin synthesis. Fourth, magnesium-dependent phosphatidate cytidylyltransferase catalyzes the conversion of PA into CDP-diacylglycerol. Fifth, CDP-diacylglycerol--glycerol-3-phosphate 3-phosphatidyltransferase synthesizes phosphatidylglycerophosphate (PGP). Sixth, phosphatidylglycerophosphatase and protein-tyrosine phosphatase dephosphorylates PGP to form phosphatidylglycerol (PG). Last, cardiolipin synthase catalyzes the synthesis of cardiolipin by transferring a phosphatidyl group from a second CDP-diacylglycerol to PG. It requires a divalent metal cation cofactor.

## Reactions among these elements
1. Dihydroxyacetone phosphate + NADH => Glycerol 3-phosphate + NAD; catalyst: Glycerol-3-phosphate dehydrogenase [NAD(+)], cytoplasmic (Gpd1)
2. LysoPA(18:0/0:0) + Palmitoleyl-CoA => PA(18:0/16:1(9Z)) + Coenzyme A; catalyst: 1-Acyl-sn-glycerol-3-phosphate acyltransferase epsilon (Agpat5)
3. Cytidine triphosphate + PA(18:0/16:1(9Z)) => Pyrophosphate + CDP-DG(18:0/16:1(9Z)); catalyst: Phosphatidate cytidylyltransferase 2 (Cds2)
4. CDP-DG(18:0/16:1(9Z)) + Glycerol 3-phosphate => PGP(18:0/16:1(9Z)) + Cytidine monophosphate; catalyst: CDP-diacylglycerol--glycerol-3-phosphate 3-phosphatidyltransferase, mitochondrial (Pgs1)

## Proteins
Glycerol-3-phosphate dehydrogenase [NAD(+)], cytoplasmic (Gpd1, P13707); Glycerol-3-phosphate dehydrogenase [NAD(+)], cytoplasmic (Gpd1, Q5DTS5); 1-Acyl-sn-glycerol-3-phosphate acyltransferase epsilon (Agpat5, Q9D1E8); 1-acyl-sn-glycerol-3-phosphate acyltransferase epsilon (Agpat5, Q8CGN6); Phosphatidate cytidylyltransferase 2 (Cds2, Q99L43); Phosphatidate cytidylyltransferase 2 (Cds2, Q6NSU1); CDP-diacylglycerol--glycerol-3-phosphate 3-phosphatidyltransferase, mitochondrial (Pgs1, Q8BHF7); CDP-diacylglycerol--glycerol-3-phosphate 3-phosphatidyltransferase, mitochondrial (Pgs1, Q8R4R7); Phosphatidylglycerophosphatase and protein-tyrosine phosphatase 1 (Ptpmt1, Q66GT5); Phosphatidylglycerophosphatase and protein-tyrosine phosphatase 1 (Ptpmt1, Q9D622); Glycerol-3-phosphate acyltransferase; Cardiolipin synthase

## Genes in the diagram
Gpam, Crls1

## Metabolites
CDP-DG(18:0/16:1(9Z)); Coenzyme A; Cytidine monophosphate; Cytidine triphosphate; Dihydroxyacetone phosphate; Glycerol 3-phosphate; Heptadecanoyl-CoA; Hydrogen Ion; LysoPA(18:0/0:0); NAD; NADH; PA(18:0/16:1(9Z)); Palmitoleyl-CoA; PG(16:0/16:0); PGP(18:0/16:1(9Z)); Phosphate; Pyrophosphate; Water

## References
PMID 3027100, PMID 3755721, PMID 3015943, PMID 1721057, PMID 16682971, PMID 16141072